# Metabolic pathways - Bradyrhizobium sp. ORS 278 (part 5 of 10)
KEGG pathway bra01100
Organism: Bradyrhizobium sp. ORS 278 (Prokaryotes > Bacteria > Alphaproteobacteria > Bradyrhizobium)
Projected from a reference pathway through KEGG orthologs, so not all of it need apply to this organism.

## Methionine salvage pathway (module M00034, partly present)
5) 5-Methylthio-D-ribose <=> S-Methyl-5-thio-D-ribose 1-phosphate. ATP + 5-Methylthio-D-ribose <=> ADP + S-Methyl-5-thio-D-ribose 1-phosphate (R04143, EC 2.7.1.100). Catalysed by 5-methylthioribose kinase: BRADO4166.
  Alternative to steps 4-5: 5'-Methylthioadenosine <=> S-Methyl-5-thio-D-ribose 1-phosphate. 5'-Methylthioadenosine + Orthophosphate <=> Adenine + S-Methyl-5-thio-D-ribose 1-phosphate (R01402, EC 2.4.2.28). Catalysed by 5'-methylthioadenosine phosphorylase: BRADO6904; purine-nucleoside/S-methyl-5'-thioadenosine phosphorylase / adenosine deaminase: BRADO6002.
6) S-Methyl-5-thio-D-ribose 1-phosphate <=> S-Methyl-5-thio-D-ribulose 1-phosphate (R04420, EC 5.3.1.23). Catalysed by methylthioribose-1-phosphate isomerase: mtnA (BRADO6903).
7) S-Methyl-5-thio-D-ribulose 1-phosphate <=> 2,3-Diketo-5-methylthiopentyl-1-phosphate. Reaction R07392. No gene is listed for this step.
8) 2,3-Diketo-5-methylthiopentyl-1-phosphate <=> 2-Hydroxy-3-keto-5-methylthiopentenyl-1-phosphate. Reaction R07393. No gene is listed for this step.
9) 2-Hydroxy-3-keto-5-methylthiopentenyl-1-phosphate <=> 1,2-Dihydroxy-5-(methylthio)pent-1-en-3-one. Reaction R07394. No gene is listed for this step.
10) 1,2-Dihydroxy-5-(methylthio)pent-1-en-3-one <=> 4-Methylthio-2-oxobutanoic acid. Reaction R07364. No gene is listed for this step.
11) 4-Methylthio-2-oxobutanoic acid <=> L-Methionine. 4-Methylthio-2-oxobutanoic acid + L-Glutamate <=> L-Methionine + 2-Oxoglutarate (R07396, EC 2.6.1.57). Catalysed by aromatic-amino-acid transaminase: BRADO3492.

## Phenylacetate degradation, phenylaxetate => acetyl-CoA/succinyl-CoA (module M00878, partly present)
1) Phenylacetic acid <=> Phenylacetyl-CoA. ATP + Phenylacetic acid + CoA <=> AMP + Diphosphate + Phenylacetyl-CoA (R02539, EC 6.2.1.30). Catalysed by phenylacetate-CoA ligase: paaK (BRADO2524).
2) Phenylacetyl-CoA <=> 2-(1,2-Epoxy-1,2-dihydrophenyl)acetyl-CoA. Phenylacetyl-CoA + Oxygen + NADPH + H+ <=> 2-(1,2-Epoxy-1,2-dihydrophenyl)acetyl-CoA + H2O + NADP+ (R09838, EC 1.14.13.149). Catalysed by ring-1,2-phenylacetyl-CoA epoxidase subunit PaaA: paaA (BRADO2519); ring-1,2-phenylacetyl-CoA epoxidase subunit PaaB: paaB (BRADO2520); ring-1,2-phenylacetyl-CoA epoxidase subunit PaaC: paaC (BRADO2521); ring-1,2-phenylacetyl-CoA epoxidase subunit PaaD: paaD (BRADO2522); ring-1,2-phenylacetyl-CoA epoxidase subunit PaaE: BRADO2523.
3) 2-(1,2-Epoxy-1,2-dihydrophenyl)acetyl-CoA <=> 2-Oxepin-2(3H)-ylideneacetyl-CoA (R09837, EC 5.3.3.18). Catalysed by 2-(1,2-epoxy-1,2-dihydrophenyl)acetyl-CoA isomerase: BRADO0646, BRADO2571.
4) 2-Oxepin-2(3H)-ylideneacetyl-CoA <=> 3-Oxo-5,6-dehydrosuberyl-CoA semialdehyde. Reaction R09836. No gene is listed for this step.
5) 3-Oxo-5,6-dehydrosuberyl-CoA semialdehyde <=> 3-Oxo-5,6-dehydrosuberyl-CoA. Reaction R09820. No gene is listed for this step.
6) 3-Oxo-5,6-dehydrosuberyl-CoA <=> 5-Carboxy-2-pentenoyl-CoA. 3-Oxo-5,6-dehydrosuberyl-CoA + CoA <=> 5-Carboxy-2-pentenoyl-CoA + Acetyl-CoA (R09839, EC 2.3.1.223). Catalysed by 2-(1,2-epoxy-1,2-dihydrophenyl)acetyl-CoA isomerase: BRADO0646, BRADO2571.
7) 5-Carboxy-2-pentenoyl-CoA <=> (3S)-3-Hydroxyadipyl-CoA. 5-Carboxy-2-pentenoyl-CoA + H2O <=> (3S)-3-Hydroxyadipyl-CoA (R06942, EC 4.2.1.17). Catalysed by enoyl-CoA hydratase: BRADO2663; 3-hydroxyacyl-CoA dehydrogenase / enoyl-CoA hydratase / 3-hydroxybutyryl-CoA epimerase: BRADO6723.
8) (3S)-3-Hydroxyadipyl-CoA <=> 3-Oxoadipyl-CoA. (3S)-3-Hydroxyadipyl-CoA + NAD+ <=> 3-Oxoadipyl-CoA + NADH + H+ (R06941, EC 1.1.1.157, 1.1.1.35). Catalysed by 3-hydroxybutyryl-CoA dehydrogenase: BRADO2315, hbdA (BRADO3444), hbdA (BRADO6490); 3-hydroxyacyl-CoA dehydrogenase / enoyl-CoA hydratase / 3-hydroxybutyryl-CoA epimerase: BRADO6723.
9) 3-Oxoadipyl-CoA <=> Succinyl-CoA. Succinyl-CoA + Acetyl-CoA <=> CoA + 3-Oxoadipyl-CoA (R00829, EC 2.3.1.16). Catalysed by acetyl-CoA acyltransferase: BRADO0929, pimB.

## De novo pyrimidine biosynthesis, glutamine (+ PRPP) => UMP (module M00051, partly present)
1) L-Glutamine <=> Carbamoyl phosphate. 2 ATP + L-Glutamine + HCO3- + H2O <=> 2 ADP + Orthophosphate + L-Glutamate + Carbamoyl phosphate (R00575, EC 6.3.5.5). Catalysed by carbamoyl-phosphate synthase large subunit: carB (BRADO1325); carbamoyl-phosphate synthase small subunit: carA (BRADO1337).
2) Carbamoyl phosphate <=> N-Carbamoyl-L-aspartate. Carbamoyl phosphate + L-Aspartate <=> Orthophosphate + N-Carbamoyl-L-aspartate (R01397, EC 2.1.3.2). Catalysed by aspartate carbamoyltransferase catalytic subunit: pyrB (BRADO4502).
3) N-Carbamoyl-L-aspartate <=> (S)-Dihydroorotate. (S)-Dihydroorotate + H2O <=> N-Carbamoyl-L-aspartate (R01993, EC 3.5.2.3). Catalysed by dihydroorotase: BRADO2048, conserved hypothetical protein (BRADO2131), pyrC (BRADO4503).
4) (S)-Dihydroorotate <=> Orotate. (S)-Dihydroorotate + Quinone <=> Orotate + Hydroquinone (R01868, EC 1.3.5.2). Catalysed by dihydroorotate dehydrogenase: pyrD (BRADO6742).
5) Orotate + 5-Phospho-alpha-D-ribose 1-diphosphate <=> Orotidine 5'-phosphate. Orotidine 5'-phosphate + Diphosphate <=> Orotate + 5-Phospho-alpha-D-ribose 1-diphosphate (R01870, EC 2.4.2.10). Catalysed by orotate phosphoribosyltransferase: pyrE (BRADO0748).
6) Orotidine 5'-phosphate <=> UMP. Orotidine 5'-phosphate <=> UMP + CO2 (R00965, EC 4.1.1.23). Catalysed by orotidine-5'-phosphate decarboxylase: pyrF (BRADO0160).

## Pyrimidine deoxyribonucleotide biosynthesis, UDP => dTTP (module M00938, partly present)
1) UDP <=> dUDP. Reaction R02018 (nrd), as in step 7 of module M00053.
2) dUDP <=> dUTP. Reaction R02331 (ndk), as in step 8 of module M00053.
3) dUTP <=> dUMP. dUTP + H2O <=> dUMP + Diphosphate (R02100, EC 3.6.1.23). Catalysed by dUTP diphosphatase: dut (BRADO0078).
4) dUMP <=> dTMP. dUMP + 5,10-Methylenetetrahydrofolate <=> Dihydrofolate + dTMP (R02101, EC 2.1.1.45). Catalysed by thymidylate synthase: thyA (BRADO5578).
5) dTMP <=> dTDP. ATP + dTMP <=> ADP + dTDP (R02094, EC 2.7.4.9). Catalysed by dTMP kinase: tmk (BRADO3827).
6) dTDP <=> dTTP. ATP + dTDP <=> ADP + dTTP (R02093, EC 2.7.4.6). Catalysed by nucleoside-diphosphate kinase: ndk.

## NAD biosynthesis, tryptophan => quinolinate => NAD (module M00912, partly present)
1) L-Tryptophan <=> L-Formylkynurenine. L-Tryptophan + Oxygen <=> L-Formylkynurenine (R00678, EC 1.13.11.11). Catalysed by tryptophan 2,3-dioxygenase: BRADO1529.
2) L-Formylkynurenine <=> L-Kynurenine. Reaction R01959. No gene is listed for this step.
3) L-Kynurenine <=> 3-Hydroxy-L-kynurenine. Reaction R01960. No gene is listed for this step.
4) 3-Hydroxy-L-kynurenine <=> 3-Hydroxyanthranilate. 3-Hydroxy-L-kynurenine + H2O <=> 3-Hydroxyanthranilate + L-Alanine (R02668, EC 3.7.1.3). Catalysed by kynureninase: BRADO1528.
5) 3-Hydroxyanthranilate <=> 2-Amino-3-carboxymuconate semialdehyde. Reaction R02665. No gene is listed for this step.
6) 2-Amino-3-carboxymuconate semialdehyde <=> Quinolinate. Quinolinate + H2O <=> 2-Amino-3-carboxymuconate semialdehyde (R04293). Non-enzymatic.
7) Quinolinate <=> Nicotinate D-ribonucleotide. Reaction R03348 (nadC), as in step 3 of module M00115.
8) Nicotinate D-ribonucleotide <=> Deamino-NAD+. Reaction R03005 (BRADO0429), as in step 4 of module M00115.
9) Deamino-NAD+ <=> NAD+. Reaction R00189 (BRADO4702), as in step 5 of module M00115. Alternatively: Reaction R00257 (nadE), as in step 5 of module M00115.

## Thiamine biosynthesis, prokaryotes, AIR (+ DXP/glycine) => TMP/TPP (module M00895, partly present)
1) Sulfur-carrier protein <=> Adenylyl-[sulfur-carrier protein]. Reaction R07459. No gene is listed for this step.
2) Adenylyl-[sulfur-carrier protein] <=> Thiocarboxy-[sulfur-carrier protein]. Reaction R07461. No gene is listed for this step.
3) New starting compound: Glycine <=> Iminoglycine. Glycine + Oxygen <=> Iminoglycine + Hydrogen peroxide (R07463, EC 1.4.3.19). Catalysed by glycine oxidase: thiO (BRADO5709).
4) 1-Deoxy-D-xylulose 5-phosphate + Iminoglycine + Thiocarboxy-[sulfur-carrier protein] <=> 2-[(2R,5Z)-2-Carboxy-4-methylthiazol-5(2H)-ylidene]ethyl phosphate. 1-Deoxy-D-xylulose 5-phosphate + Iminoglycine + Thiocarboxy-[sulfur-carrier protein] <=> 2-[(2R,5Z)-2-Carboxy-4-methylthiazol-5(2H)-ylidene]ethyl phosphate + Sulfur-carrier protein + 2 H2O (R10247, EC 2.8.1.10). Catalysed by thiazole synthase: thiG (BRADO5711).
5) 2-[(2R,5Z)-2-Carboxy-4-methylthiazol-5(2H)-ylidene]ethyl phosphate <=> 2-(2-Carboxy-4-methylthiazol-5-yl)ethyl phosphate. Reaction R09977. No gene is listed for this step.
6) New starting compound: Aminoimidazole ribotide <=> 4-Amino-2-methyl-5-(phosphooxymethyl)pyrimidine. Aminoimidazole ribotide + S-Adenosyl-L-methionine <=> 4-Amino-2-methyl-5-(phosphooxymethyl)pyrimidine + 5'-Deoxyadenosine + L-Methionine + Formate + CO (R03472, EC 4.1.99.17). Catalysed by phosphomethylpyrimidine synthase: thiC (BRADO5713).
7) 4-Amino-2-methyl-5-(phosphooxymethyl)pyrimidine <=> 4-Amino-5-hydroxymethyl-2-methylpyrimidine diphosphate. ATP + 4-Amino-2-methyl-5-(phosphooxymethyl)pyrimidine <=> ADP + 4-Amino-5-hydroxymethyl-2-methylpyrimidine diphosphate (R04509, EC 2.7.4.7). Catalysed by hydroxymethylpyrimidine/phosphomethylpyrimidine kinase: thiD (BRADO5133).
8) 4-Amino-5-hydroxymethyl-2-methylpyrimidine diphosphate + 2-(2-Carboxy-4-methylthiazol-5-yl)ethyl phosphate <=> Thiamin monophosphate. 4-Amino-5-hydroxymethyl-2-methylpyrimidine diphosphate + 2-(2-Carboxy-4-methylthiazol-5-yl)ethyl phosphate <=> Thiamin monophosphate + Diphosphate + CO2 (R10712, EC 2.5.1.3). Catalysed by thiamine-phosphate pyrophosphorylase: BRADO0790, BRADO1119, thiE (BRADO5712).
9) Thiamin monophosphate <=> Thiamin diphosphate. ATP + Thiamin monophosphate <=> ADP + Thiamin diphosphate (R00617, EC 2.7.4.16). Catalysed by thiamine-monophosphate kinase: thiL (BRADO4424).

## Leucine degradation, leucine => acetoacetate + acetyl-CoA (module M00036, partly present)
1) L-Leucine <=> 4-Methyl-2-oxopentanoate. L-Leucine + 2-Oxoglutarate <=> 4-Methyl-2-oxopentanoate + L-Glutamate (R01090, EC 2.6.1.42). Catalysed by branched-chain amino acid aminotransferase: BRADO6039, BRADO6909.
2) 4-Methyl-2-oxopentanoate + Enzyme N6-(lipoyl)lysine => [Dihydrolipoyllysine-residue (2-methylpropanoyl)transferase] S-(3-methylbutanoyl)dihydrolipoyllysine. Reaction R07601 then R07602. No gene is listed for this step.
3) [Dihydrolipoyllysine-residue (2-methylpropanoyl)transferase] S-(3-methylbutanoyl)dihydrolipoyllysine <=> 3-Methylbutanoyl-CoA + Enzyme N6-(dihydrolipoyl)lysine. Reaction R04097. No gene is listed for this step.
4) Enzyme N6-(dihydrolipoyl)lysine <=> Enzyme N6-(lipoyl)lysine. Reaction R07618 (lpd, lpD), as in step 6 of module M00009.
5) From the product of step 3: 3-Methylbutanoyl-CoA <=> 3-Methylcrotonyl-CoA. 3-Methylbutanoyl-CoA + FAD <=> 3-Methylcrotonyl-CoA + FADH2 (R04095, EC 1.3.8.4, 1.3.8.7). Catalysed by acyl-CoA dehydrogenase: BRADO0653, BRADO1442, BRADO2575, BRADO3035, BRADO3126, BRADO6881, BRADO6906; isovaleryl-CoA dehydrogenase: ivd2 (BRADO1447).
6) 3-Methylcrotonyl-CoA <=> 3-Methylglutaconyl-CoA. ATP + 3-Methylcrotonyl-CoA + HCO3- <=> ADP + Orthophosphate + 3-Methylglutaconyl-CoA (R04138, EC 6.4.1.4). Catalysed by 3-methylcrotonyl-CoA carboxylase alpha subunit: BRADO3680; 3-methylcrotonyl-CoA carboxylase beta subunit: BRADO3679.
7) 3-Methylglutaconyl-CoA <=> (S)-3-Hydroxy-3-methylglutaryl-CoA. Reaction R02085. No gene is listed for this step.
8) (S)-3-Hydroxy-3-methylglutaryl-CoA <=> Acetoacetate. (S)-3-Hydroxy-3-methylglutaryl-CoA <=> Acetyl-CoA + Acetoacetate (R01360, EC 4.1.3.4). Catalysed by hydroxymethylglutaryl-CoA lyase: hmgL (BRADO3681).

## Ubiquinone biosynthesis, prokaryotes, chorismate (+ polyprenyl-PP) => ubiquinol (module M00117, partly present)
1) Chorismate <=> 4-Hydroxybenzoate. Reaction R01302. No gene is listed for this step.
2) 4-Hydroxybenzoate + all-trans-Polyprenyl diphosphate <=> 4-Hydroxy-3-polyprenylbenzoate. all-trans-Polyprenyl diphosphate + 4-Hydroxybenzoate <=> 4-Hydroxy-3-polyprenylbenzoate + Diphosphate (R05000, EC 2.5.1.39). Catalysed by 4-hydroxybenzoate polyprenyltransferase: ubiA (BRADO6102).
3) 4-Hydroxy-3-polyprenylbenzoate <=> 2-Polyprenylphenol. Reaction R04985. No gene is listed for this step.
4) 2-Polyprenylphenol <=> 2-Polyprenyl-6-hydroxyphenol. Reaction R08768. No gene is listed for this step.
5) 2-Polyprenyl-6-hydroxyphenol <=> 2-Polyprenyl-6-methoxyphenol. 2-Polyprenyl-6-hydroxyphenol + S-Adenosyl-L-methionine <=> 2-Polyprenyl-6-methoxyphenol + S-Adenosyl-L-homocysteine (R08769, EC 2.1.1.222). Catalysed by 2-polyprenyl-6-hydroxyphenyl methylase / 3-demethylubiquinone-9 3-methyltransferase: ubiG (BRADO0576), ubiG (BRADO6627).
6) 2-Polyprenyl-6-methoxyphenol <=> 2-Methoxy-6-all-trans-polyprenyl-1,4-benzoquinol. 2-Polyprenyl-6-methoxyphenol + Oxygen <=> 2-Methoxy-6-all-trans-polyprenyl-1,4-benzoquinol + H2O (R12658, EC 1.14.13.-). Catalysed by 2-octaprenyl-6-methoxyphenol hydroxylase: BRADO0311, putative FAD-dependent monoxygenase (BRADO3780).
7) 2-Methoxy-6-all-trans-polyprenyl-1,4-benzoquinol <=> 5-Methoxy-2-methyl-3-(all-trans-polyprenyl)benzene-1,4-diol. S-Adenosyl-L-methionine + 2-Methoxy-6-all-trans-polyprenyl-1,4-benzoquinol <=> S-Adenosyl-L-homocysteine + 5-Methoxy-2-methyl-3-(all-trans-polyprenyl)benzene-1,4-diol (R09737, EC 2.1.1.201). Catalysed by demethylmenaquinone methyltransferase / 2-methoxy-6-polyprenyl-1,4-benzoquinol methylase: ubiE (BRADO0075).
8) 5-Methoxy-2-methyl-3-(all-trans-polyprenyl)benzene-1,4-diol <=> 3-Demethylubiquinol. Reaction R12067. No gene is listed for this step.
9) 3-Demethylubiquinol <=> Ubiquinol. S-Adenosyl-L-methionine + 3-Demethylubiquinol <=> S-Adenosyl-L-homocysteine + Ubiquinol (R12657, EC 2.1.1.64). Catalysed by 2-polyprenyl-6-hydroxyphenyl methylase / 3-demethylubiquinone-9 3-methyltransferase: ubiG.

## Pyridoxal phosphate biosynthesis, erythrose-4P => pyridoxal-P (module M00124, partly present)
1) D-Erythrose 4-phosphate <=> 4-Phospho-D-erythronate. Reaction R01825. No gene is listed for this step.
2) 4-Phospho-D-erythronate <=> 2-Oxo-3-hydroxy-4-phosphobutanoate. Reaction R04210. No gene is listed for this step.
3) 2-Oxo-3-hydroxy-4-phosphobutanoate <=> O-Phospho-4-hydroxy-L-threonine. O-Phospho-4-hydroxy-L-threonine + 2-Oxoglutarate <=> 2-Oxo-3-hydroxy-4-phosphobutanoate + L-Glutamate (R05085, EC 2.6.1.52). Catalysed by phosphoserine aminotransferase: serC.
4) O-Phospho-4-hydroxy-L-threonine <=> 2-Amino-3-oxo-4-phosphonooxybutyrate. O-Phospho-4-hydroxy-L-threonine + NAD+ <=> 2-Amino-3-oxo-4-phosphonooxybutyrate + NADH + H+ (R05681, EC 1.1.1.262). Catalysed by 4-hydroxythreonine-4-phosphate dehydrogenase: pdxA (BRADO3323).
5) 2-Amino-3-oxo-4-phosphonooxybutyrate <=> 3-Amino-2-oxopropyl phosphate. 2-Amino-3-oxo-4-phosphonooxybutyrate <=> 3-Amino-2-oxopropyl phosphate + CO2 (R07406, EC 1.1.1.262). Catalysed by 4-hydroxythreonine-4-phosphate dehydrogenase: pdxA.
6) 3-Amino-2-oxopropyl phosphate <=> Pyridoxine phosphate. 3-Amino-2-oxopropyl phosphate + 1-Deoxy-D-xylulose 5-phosphate <=> Pyridoxine phosphate + Orthophosphate + 2 H2O (R05838, EC 2.6.99.2). Catalysed by pyridoxine 5-phosphate synthase: pdxJ (BRADO4467).
7) Pyridoxine phosphate <=> Pyridoxal phosphate. Pyridoxine phosphate + Oxygen <=> Hydrogen peroxide + Pyridoxal phosphate (R00278, EC 1.4.3.5). Catalysed by pyridoxamine 5'-phosphate oxidase: pdxH (BRADO2146).

## Denitrification, nitrate => nitrogen (module M00529, partly present)
1) Nitrate <=> Nitrite. Reaction R00798 (nasA, napA, napB), as in step 1 of module M00531.
  Alternative to step 1: Nitrate <=> Nitrite. 2 Ferrocytochrome + Nitrate <=> 2 Ferricytochrome + Nitrite + H2O (R03071, EC 1.9.6.1). Catalysed by nitrate reductase (cytochrome): napA.
2) Nitrite <=> Nitric oxide. Nitric oxide + H2O + Ferricytochrome c <=> Nitrite + Ferrocytochrome c + H+ (R00783, EC 1.7.2.1). Catalysed by nitrite reductase (NO-forming): nirK (BRADO1227). Alternatively: Nitric oxide + H2O + Oxidized azurin <=> Nitrite + Reduced azurin + H+ (R00785, EC 1.7.2.1). Catalysed by nitrite reductase (NO-forming): nirK.
3) Nitric oxide <=> Nitrous oxide. 2 Nitric oxide + 2 Ferrocytochrome c + 2 H+ <=> Nitrous oxide + 2 Ferricytochrome c + H2O (R00294, EC 1.7.2.5). Catalysed by nitric oxide reductase subunit C: norC (BRADO1776); nitric oxide reductase subunit B: norB (BRADO1777).
4) Nitrous oxide <=> Nitrogen. Reaction R02804. No gene is listed for this step.

## Methylcitrate cycle (module M00982, partly present)
1) Oxaloacetate + Propanoyl-CoA <=> 2-Methylcitrate. Reaction R00931. No gene is listed for this step.
2) 2-Methylcitrate <=> 2-Methyl-trans-aconitate. Reaction R11263. No gene is listed for this step.
3) 2-Methyl-trans-aconitate <=> (Z)-But-2-ene-1,2,3-tricarboxylate. Reaction R11264. No gene is listed for this step.
4) (Z)-But-2-ene-1,2,3-tricarboxylate <=> (2S,3R)-3-Hydroxybutane-1,2,3-tricarboxylate. (2S,3R)-3-Hydroxybutane-1,2,3-tricarboxylate <=> (Z)-But-2-ene-1,2,3-tricarboxylate + H2O (R04425, EC 4.2.1.99). Catalysed by aconitate hydratase A / 2-methylisocitrate dehydratase: acnA.
5) (2S,3R)-3-Hydroxybutane-1,2,3-tricarboxylate <=> Succinate. (2S,3R)-3-Hydroxybutane-1,2,3-tricarboxylate <=> Pyruvate + Succinate (R00409, EC 4.1.3.30). Catalysed by isocitrate/methylisocitrate lyase: aceA.
6) Succinate <=> Fumarate. Reaction R02164 (sdhA, sdhB, sdhC, sdhD), as in step 8 of module M00009.
7) Fumarate <=> (S)-Malate. Reaction R01082 (fumA, fumC), as in step 9 of module M00009.
8) (S)-Malate <=> Oxaloacetate. Reaction R00342 (mdh), as in step 10 of module M00009.

## Pyrimidine degradation, uracil => beta-alanine, thymine => 3-aminoisobutanoate (module M00046, partly present)
1) Uracil <=> 5,6-Dihydrouracil. Reaction R00978 or R00977. No gene is listed for this step.
2) 5,6-Dihydrouracil <=> 3-Ureidopropionate. 5,6-Dihydrouracil + H2O <=> 3-Ureidopropionate (R02269, EC 3.5.2.2). Catalysed by dihydropyrimidinase: BRADO1492, hyuA (BRADO1792), dht (BRADO6163).
3) 3-Ureidopropionate <=> beta-Alanine. 3-Ureidopropionate + H2O <=> beta-Alanine + CO2 + Ammonia (R00905, EC 3.5.1.6). Catalysed by beta-ureidopropionase / N-carbamoyl-L-amino-acid hydrolase: BRADO1013, BRADO2536.
4) New starting compound: Thymine <=> (R)-5,6-Dihydrothymine. Reaction R01415 or R11026. No gene is listed for this step.
5) (R)-5,6-Dihydrothymine <=> (R)-3-Ureidoisobutyrate. (R)-5,6-Dihydrothymine + H2O <=> (R)-3-Ureidoisobutyrate (R03055, EC 3.5.2.2). Catalysed by dihydropyrimidinase: BRADO1492, hyuA, dht.
6) (R)-3-Ureidoisobutyrate <=> (R)-3-Amino-2-methylpropanoate. (R)-3-Ureidoisobutyrate + H2O <=> (R)-3-Amino-2-methylpropanoate + CO2 + Ammonia (R04666, EC 3.5.1.6). Catalysed by beta-ureidopropionase / N-carbamoyl-L-amino-acid hydrolase: BRADO1013, BRADO2536.

## Histidine degradation, histidine => N-formiminoglutamate => glutamate (module M00045, partly present)
1) L-Histidine <=> Urocanate. L-Histidine <=> Urocanate + Ammonia (R01168, EC 4.3.1.3). Catalysed by histidine ammonia-lyase: hutH (BRADO1604).
2) Urocanate <=> 4-Imidazolone-5-propanoate. 4-Imidazolone-5-propanoate <=> Urocanate + H2O (R02914, EC 4.2.1.49). Catalysed by urocanate hydratase: hutU (BRADO1605).
3) 4-Imidazolone-5-propanoate <=> N-Formimino-L-glutamate. 4-Imidazolone-5-propanoate + H2O <=> N-Formimino-L-glutamate (R02288, EC 3.5.2.7). Catalysed by imidazolonepropionase: hutI (BRADO1603).
4) N-Formimino-L-glutamate <=> N-Formyl-L-glutamate. N-Formimino-L-glutamate + H2O <=> N-Formyl-L-glutamate + Ammonia (R02286, EC 3.5.3.13). Catalysed by formimidoylglutamate deiminase: BRADO1602.
5) N-Formyl-L-glutamate <=> L-Glutamate. Reaction R00525. No gene is listed for this step.

## Purine degradation, xanthine => urea (module M00546, partly present)
1) Xanthine <=> Urate. Reaction R02103 (BRADO2884, BRADO5689, BRADO6665, BRADO2883, BRADO5690, BRADO6664, putative oxidoreductase subunit, BRADO2882, BRADO5691, BRADO6663), as in step 7 of module M00958.
2) Urate <=> 5-Hydroxyisourate. Urate + NADH + H+ + Oxygen <=> 5-Hydroxyisourate + NAD+ + H2O (R09514, EC 1.14.13.113). Catalysed by FAD-dependent urate hydroxylase: BRADO1796.
3) 5-Hydroxyisourate <=> 5-Hydroxy-2-oxo-4-ureido-2,5-dihydro-1H-imidazole-5-carboxylate. 5-Hydroxyisourate + H2O <=> 5-Hydroxy-2-oxo-4-ureido-2,5-dihydro-1H-imidazole-5-carboxylate (R06601, EC 3.5.2.17). Catalysed by 5-hydroxyisourate hydrolase: BRADO0866, BRADO0870.
4) 5-Hydroxy-2-oxo-4-ureido-2,5-dihydro-1H-imidazole-5-carboxylate <=> (S)-Allantoin. Reaction R06604. No gene is listed for this step.
5) (S)-Allantoin <=> Allantoate. (S)-Allantoin + H2O <=> Allantoate (R02425, EC 3.5.2.5). Catalysed by allantoinase: conserved hypothetical protein (BRADO0867).
6) Allantoate <=> Urea. Reaction R02422. No gene is listed for this step.

## Galactonate degradation, De Ley-Doudoroff pathway, galactonate => glycerate-3P (module M00552, partly present)
1) D-Galactonate <=> 2-Dehydro-3-deoxy-D-galactonate. Reaction R03033. No gene is listed for this step.
2) 2-Dehydro-3-deoxy-D-galactonate <=> 2-Dehydro-3-deoxy-6-phospho-D-galactonate. ATP + 2-Dehydro-3-deoxy-D-galactonate <=> ADP + 2-Dehydro-3-deoxy-6-phospho-D-galactonate (R03387, EC 2.7.1.58). Catalysed by 2-dehydro-3-deoxygalactonokinase: dgoK (BRADO1753).
3) 2-Dehydro-3-deoxy-6-phospho-D-galactonate <=> D-Glyceraldehyde 3-phosphate. 2-Dehydro-3-deoxy-6-phospho-D-galactonate <=> Pyruvate + D-Glyceraldehyde 3-phosphate (R01064, EC 4.1.2.21). Catalysed by 2-dehydro-3-deoxyphosphogalactonate aldolase: dgoA (BRADO1754).
4) D-Glyceraldehyde 3-phosphate <=> 3-Phospho-D-glyceroyl phosphate. Reaction R01061 (cbbG), as in step 3 of module M00165.
5) 3-Phospho-D-glyceroyl phosphate <=> 3-Phospho-D-glycerate. Reaction R01512 (cbbK), as in step 2 of module M00165.

## Semi-phosphorylative Entner-Doudoroff pathway, gluconate => glycerate-3P (module M00308, partly present)
1) D-Gluconic acid <=> 2-Dehydro-3-deoxy-D-gluconate. Reaction R01538. No gene is listed for this step.
2) 2-Dehydro-3-deoxy-D-gluconate <=> 2-Dehydro-3-deoxy-6-phospho-D-gluconate. ATP + 2-Dehydro-3-deoxy-D-gluconate <=> ADP + 2-Dehydro-3-deoxy-6-phospho-D-gluconate (R01541, EC 2.7.1.45). Catalysed by 2-dehydro-3-deoxygluconokinase: kdgK (BRADO1805).
3) 2-Dehydro-3-deoxy-6-phospho-D-gluconate <=> D-Glyceraldehyde 3-phosphate + Pyruvate (R05605, EC 4.1.2.14). Catalysed by 2-dehydro-3-deoxyphosphogluconate aldolase / (4S)-4-hydroxy-2-oxoglutarate aldolase: eda (BRADO1806).
4) D-Glyceraldehyde 3-phosphate <=> 3-Phospho-D-glyceroyl phosphate. Reaction R01061 (cbbG), as in step 3 of module M00165.
5) 3-Phospho-D-glyceroyl phosphate <=> 3-Phospho-D-glycerate. Reaction R01512 (cbbK), as in step 2 of module M00165.

## Proline metabolism (module M00972, partly present)
1) L-Ornithine <=> L-Glutamate 5-semialdehyde. L-Ornithine + 2-Oxoglutarate <=> L-Glutamate 5-semialdehyde + L-Glutamate (R00667, EC 2.6.1.13). Catalysed by ornithine--oxo-acid transaminase: putative aminotransferase (BRADO2635).
2) L-Glutamate 5-semialdehyde <=> (S)-1-Pyrroline-5-carboxylate. L-Glutamate 5-semialdehyde <=> (S)-1-Pyrroline-5-carboxylate + H2O (R03314). Non-enzymatic.
3) (S)-1-Pyrroline-5-carboxylate <=> L-Proline. L-Proline + NAD+ <=> (S)-1-Pyrroline-5-carboxylate + NADH + H+ (R01248, EC 1.5.1.2). Catalysed by pyrroline-5-carboxylate reductase: proC. Alternatively: Reaction R01251 (proC), as in step 4 of module M00015.
4) L-Proline <=> (S)-1-Pyrroline-5-carboxylate. Reaction R01253 (putA), as in step 1 of module M00970.

## GABA (gamma-Aminobutyrate) shunt (module M00027, partly present)
1) L-Glutamate <=> 4-Aminobutanoate. Reaction R00261. No gene is listed for this step.
2) 4-Aminobutanoate <=> Succinate semialdehyde. 4-Aminobutanoate + 2-Oxoglutarate <=> Succinate semialdehyde + L-Glutamate (R01648, EC 2.6.1.19). Catalysed by 4-aminobutyrate aminotransferase / (S)-3-amino-2-methylpropionate transaminase / 5-aminovalerate transaminase: gabT (BRADO3420).
3) Succinate semialdehyde <=> Succinate. Succinate semialdehyde + NAD+ + H2O <=> Succinate + NADH + H+ (R00713, EC 1.2.1.16). Catalysed by succinate-semialdehyde dehydrogenase / glutarate-semialdehyde dehydrogenase: gabD (BRADO0028). Alternatively: Succinate semialdehyde + NADP+ + H2O <=> Succinate + NADPH + H+ (R00714, EC 1.2.1.16, 1.2.1.79). Catalysed by succinate-semialdehyde dehydrogenase / glutarate-semialdehyde dehydrogenase: gabD.

## C10-C20 isoprenoid biosynthesis, bacteria (module M00364, partly present)
1) Dimethylallyl diphosphate + Isopentenyl diphosphate <=> Geranyl diphosphate. Dimethylallyl diphosphate + Isopentenyl diphosphate <=> Diphosphate + Geranyl diphosphate (R01658, EC 2.5.1.1). Catalysed by farnesyl diphosphate synthase: BRADO0555; geranylgeranyl diphosphate synthase, type II: crtE (BRADO1615), crtE (BRADO6509).
2) Geranyl diphosphate + Isopentenyl diphosphate <=> trans,trans-Farnesyl diphosphate. Geranyl diphosphate + Isopentenyl diphosphate <=> Diphosphate + trans,trans-Farnesyl diphosphate (R02003, EC 2.5.1.10). Catalysed by farnesyl diphosphate synthase: BRADO0555; geranylgeranyl diphosphate synthase, type II: crtE.
3) trans,trans-Farnesyl diphosphate + Isopentenyl diphosphate <=> Geranylgeranyl diphosphate. trans,trans-Farnesyl diphosphate + Isopentenyl diphosphate <=> Diphosphate + Geranylgeranyl diphosphate (R02061, EC 2.5.1.29). Catalysed by geranylgeranyl diphosphate synthase, type II: crtE.

## CMP-KDO biosynthesis, ribulose-5P => CMP-KDO (module M00063, partly present)
1) D-Ribulose 5-phosphate <=> D-Arabinose 5-phosphate. D-Arabinose 5-phosphate <=> D-Ribulose 5-phosphate (R01530, EC 5.3.1.13). Catalysed by arabinose-5-phosphate isomerase: kpsF (BRADO6245).
2) D-Arabinose 5-phosphate <=> 3-Deoxy-D-manno-octulosonate 8-phosphate. 3-Deoxy-D-manno-octulosonate 8-phosphate + Orthophosphate <=> Phosphoenolpyruvate + D-Arabinose 5-phosphate + H2O (R03254, EC 2.5.1.55). Catalysed by 2-dehydro-3-deoxyphosphooctonate aldolase (KDO 8-P synthase): kdsA (BRADO4101).
3) 3-Deoxy-D-manno-octulosonate 8-phosphate <=> 3-Deoxy-D-manno-octulosonate. Reaction R03350. No gene is listed for this step.
4) 3-Deoxy-D-manno-octulosonate <=> CMP-3-deoxy-D-manno-octulosonate. CTP + 3-Deoxy-D-manno-octulosonate <=> Diphosphate + CMP-3-deoxy-D-manno-octulosonate (R03351, EC 2.7.7.38). Catalysed by 3-deoxy-manno-octulosonate cytidylyltransferase (CMP-KDO synthetase): kdsB (BRADO1000).

## C1-unit interconversion, prokaryotes (module M00140, partly present)
1) Tetrahydrofolate <=> 5,10-Methylenetetrahydrofolate. Reaction R00945 (glyA), as in step 6 of module M00532.
2) 5,10-Methylenetetrahydrofolate <=> 5,10-Methenyltetrahydrofolate. 5,10-Methylenetetrahydrofolate + NADP+ <=> 5,10-Methenyltetrahydrofolate + NADPH (R01220, EC 1.5.1.5). Catalysed by methylenetetrahydrofolate dehydrogenase (NADP+) / methenyltetrahydrofolate cyclohydrolase: folD (BRADO0277).
3) 5,10-Methenyltetrahydrofolate <=> 10-Formyltetrahydrofolate. 5,10-Methenyltetrahydrofolate + H2O <=> 10-Formyltetrahydrofolate + H+ (R01655, EC 3.5.4.9). Catalysed by methylenetetrahydrofolate dehydrogenase (NADP+) / methenyltetrahydrofolate cyclohydrolase: folD.
4) 10-Formyltetrahydrofolate <=> Tetrahydrofolate. Reaction R00943. No gene is listed for this step.

## Pantothenate biosynthesis, valine/L-aspartate => pantothenate (module M00119, partly present)
1) L-Valine <=> 3-Methyl-2-oxobutanoic acid. Reaction R01214 (BRADO6039, BRADO6909), as in step 5 of module M00019.
2) 3-Methyl-2-oxobutanoic acid <=> 2-Dehydropantoate. Reaction R01226. No gene is listed for this step.
3) 2-Dehydropantoate <=> (R)-Pantoate. (R)-Pantoate + NADP+ <=> 2-Dehydropantoate + NADPH + H+ (R02472, EC 1.1.1.169). Catalysed by 2-dehydropantoate 2-reductase: panE (BRADO0328).
4) New starting compound: L-Aspartate <=> beta-Alanine. Reaction R00489. No gene is listed for this step.
5) (R)-Pantoate + beta-Alanine <=> Pantothenate. ATP + (R)-Pantoate + beta-Alanine <=> AMP + Diphosphate + Pantothenate (R02473, EC 6.3.2.1). Catalysed by pantoate--beta-alanine ligase: panC (BRADO4554).

## C4-dicarboxylic acid cycle, phosphoenolpyruvate carboxykinase type (module M00170, partly present)
1) Phosphoenolpyruvate <=> Oxaloacetate. Reaction R00345 (ppc), as in step 3 of module M00173.
2) Oxaloacetate <=> L-Aspartate. L-Aspartate + 2-Oxoglutarate <=> Oxaloacetate + L-Glutamate (R00355, EC 2.6.1.1). Catalysed by aspartate aminotransferase: aatA.
3) L-Aspartate <=> Oxaloacetate. Reaction R00355 (aatA), as in step 2 of module M00170.
4) Oxaloacetate <=> Phosphoenolpyruvate. ATP + Oxaloacetate <=> ADP + Phosphoenolpyruvate + CO2 (R00341, EC 4.1.1.49). Catalysed by phosphoenolpyruvate carboxykinase (ATP): pckA (BRADO0741).

## Homoprotocatechuate degradation, homoprotocatechuate => 2-oxohept-3-enedioate (module M00533, partly present)
1) 3,4-Dihydroxyphenylacetate <=> 2-Hydroxy-5-carboxymethylmuconate semialdehyde. 3,4-Dihydroxyphenylacetate + Oxygen <=> 2-Hydroxy-5-carboxymethylmuconate semialdehyde (R03303, EC 1.13.11.15). Catalysed by 3,4-dihydroxyphenylacetate 2,3-dioxygenase: hpcB (BRADO4665).
2) 2-Hydroxy-5-carboxymethylmuconate semialdehyde <=> 5-Carboxymethyl-2-hydroxymuconate. 2-Hydroxy-5-carboxymethylmuconate semialdehyde + NAD+ + H2O <=> 5-Carboxymethyl-2-hydroxymuconate + NADH + H+ (R04418, EC 1.1.1.312, 1.2.1.60). Catalysed by 5-carboxymethyl-2-hydroxymuconic-semialdehyde dehydrogenase: BRADO2593; 2-hydroxy-4-carboxymuconate semialdehyde hemiacetal dehydrogenase: ligC (BRADO2343).
3) 5-Carboxymethyl-2-hydroxymuconate <=> 5-Carboxy-2-oxohept-3-enedioate (R04379, EC 5.3.3.10). Catalysed by 5-carboxymethyl-2-hydroxymuconate isomerase: BRADO2594.
4) 5-Carboxy-2-oxohept-3-enedioate <=> 2-Hydroxyhepta-2,4-dienedioate. Reaction R04380. No gene is listed for this step.
5) 2-Hydroxyhepta-2,4-dienedioate <=> 2-Oxohept-3-enedioate. Reaction R04134. No gene is listed for this step.

## Isoleucine biosynthesis, pyruvate => 2-oxobutanoate (module M00535, partly present)
1) Pyruvate <=> (R)-2-Methylmalate. Reaction R07399. No gene is listed for this step.
2) (R)-2-Methylmalate <=> 2-Methylmaleate. (R)-2-Methylmalate <=> 2-Methylmaleate + H2O (R03896, EC 4.2.1.35). Catalysed by 3-isopropylmalate/(R)-2-methylmalate dehydratase large subunit: leuC; 3-isopropylmalate/(R)-2-methylmalate dehydratase small subunit: leuD.
